One subsystem of filtered-Reactions.tbl (DriesClose/Validation-PaRMMoSaHN), a genome-scale metabolic model of an organism or community that the file does not name: 45 reactions and 6 genes.

- H+ + NADH + (2E)-Dodecenoyl-[acp] => NAD + Dodecanoyl-ACP in the cytosol. Dodecanoyl-[acyl-carrier protein]:malonyl-CoA C-acyltransferase(decarboxylating, oxoacyl- and enoyl-reducing) (EC 1.3.1.9), encoded by KDHFCO_02875 or KDHFCO_09475.
- H+ + Dodecanoyl-ACP + Malonyl-acyl-carrierprotein- => CO2 + 3-oxotetradecanoyl-acp + ACP in the cytosol. dodecanoyl-[acyl-carrier-protein]:malonyl-[acyl-carrier-protein] C-acyltransferase (decarboxylating) (EC 2.3.1.180), encoded by KDHFCO_09245 or KDHFCO_09265 or KDHFCO_09475.
- (R)-3-Hydroxybutanoyl-[acyl-carrier protein] => H2O + But-2-enoyl-[acyl-carrier protein] in the cytosol. (3R)-3-Hydroxybutanoyl-[acyl-carrier-protein] hydro-lyase (EC 4.2.1.59, 4.2.1.58, 4.2.1.60, 4.2.1.61), encoded by KDHFCO_02870 or KDHFCO_09235.
- H+ + NADH + But-2-enoyl-[acyl-carrier protein] => NAD + Butyryl-ACP in the cytosol. Butyryl-[acyl-carrier protein]:malonyl-CoA C-acyltransferase(decarboxylating, oxoacyl- and enoyl-reducing) (EC 1.3.1.9), encoded by KDHFCO_02875 or KDHFCO_09475.
- H+ + Butyryl-ACP + Malonyl-acyl-carrierprotein- => CO2 + 3-Oxohexanoyl-[acp] + ACP in the cytosol. butyryl-[acyl-carrier protein]:malonyl-[acyl-carrier-protein] C-acyltransferase (decarboxylating) (EC 2.3.1.180), encoded by KDHFCO_09245 or KDHFCO_09265 or KDHFCO_09475.
- (R)-3-Hydroxyacyl-[acyl-carrier protein] <=> H2O + But-2-enoyl-[acyl-carrier protein] in the cytosol. 3-hydroxyacyl-[acyl-carrier-protein] dehydratase (n-C4:0) (EC 4.2.1.59, 4.2.1.58, 4.2.1.60, 4.2.1.61), encoded by KDHFCO_02870 or KDHFCO_09235.
- D-3-Hydroxyhexanoyl-[acp] <=> H2O + (2E)-Hexenoyl-[acp] in the cytosol. (3R)-3-Hydroxybutanoyl-[acyl-carrier-protein] hydro-lyase (EC 4.2.1.59, 4.2.1.58, 4.2.1.60, 4.2.1.61), encoded by KDHFCO_02870 or KDHFCO_09235 or KDHFCO_09475.
- H+ + NADH + (2E)-Hexenoyl-[acp] => NAD + Hexanoyl-ACP in the cytosol. Hexanoyl-[acyl-carrier protein]:malonyl-CoA C-acyltransferase(decarboxylating, oxoacyl- and enoyl-reducing) (EC 1.3.1.9), encoded by KDHFCO_02875 or KDHFCO_09475.
- H+ + Hexanoyl-ACP + Malonyl-acyl-carrierprotein- => CO2 + 3-oxooctanoyl-acp + ACP in the cytosol. hexanoyl-[acyl-carrier protein]:malonyl-[acyl-carrier-protein] C-acyltransferase (decarboxylating) (EC 2.3.1.180), encoded by KDHFCO_09245 or KDHFCO_09265 or KDHFCO_09475.
- R-3-hydroxypalmitoyl-acyl-carrierprotein- <=> H2O + (2E)-Hexadecenoyl-[acp] in the cytosol. (3R)-3-Hydroxypalmitoyl-[acyl-carrier-protein] hydro-lyase (EC 4.2.1.59, 4.2.1.58, 4.2.1.60, 4.2.1.61), encoded by KDHFCO_02870 or KDHFCO_09235 or KDHFCO_09475.
- H+ + NADH + (2E)-Hexadecenoyl-[acp] => NAD + hexadecanoyl-acp in the cytosol. Hexadecanoyl-[acyl-carrier protein]:malonyl-CoA C-acyltransferase(decarboxylating, oxoacyl- and enoyl-reducing) (EC 1.3.1.9), encoded by KDHFCO_02875 or KDHFCO_09475.
- H+ + NADH + (2E)-Hexadecenoyl-[acp] => NAD + Palmitoyl-ACP in the cytosol. trans hexadecenoyl-[acp] reductase (EC 1.3.1.9), encoded by KDHFCO_02875.
- H+ + Malonyl-acyl-carrierprotein- + Palmitoyl-ACP => CO2 + ACP + 3-Oxooctadecanoyl-[acyl-carrier protein] in the cytosol. 3-oxoacyl-[acyl-carrier-protein] synthase (n-C18:0) (EC 2.3.1.179, 2.3.1.41), encoded by KDHFCO_09245.
- (R)-3-Hydroxydecanoyl-[acyl-carrier protein] <=> H2O + (2E)-Decenoyl-[acp] in the cytosol. (3R)-3-Hydroxybutanoyl-[acyl-carrier-protein] hydro-lyase (EC 4.2.1.59, 4.2.1.58, 4.2.1.60, 4.2.1.61), encoded by KDHFCO_02870 or KDHFCO_09235 or KDHFCO_09475.
- H+ + NADH + (2E)-Decenoyl-[acp] => NAD + Decanoyl-ACP in the cytosol. Decanoyl-[acyl-carrier protein]:malonyl-CoA C-acyltransferase(decarboxylating, oxoacyl- and enoyl-reducing) (EC 1.3.1.9), encoded by KDHFCO_02875 or KDHFCO_09475.
- H+ + Decanoyl-ACP + Malonyl-acyl-carrierprotein- => CO2 + 3-oxododecanoyl-acp + ACP in the cytosol. Decanoyl-[acyl-carrier protein]:malonyl-[acyl-carrier-protein] C-acyltransferase (decarboxylating) (EC 2.3.1.180), encoded by KDHFCO_09245 or KDHFCO_09265 or KDHFCO_09475.
- (R)-3-Hydroxyoctanoyl-[acyl-carrier protein] => H2O + (2E)-Octenoyl-[acp] in the cytosol. (3R)-3-Hydroxybutanoyl-[acyl-carrier-protein] hydro-lyase (EC 4.2.1.59, 4.2.1.58, 4.2.1.60, 4.2.1.61), encoded by KDHFCO_02870 or KDHFCO_09235 or KDHFCO_09475.
- H+ + NADH + (2E)-Octenoyl-[acp] => NAD + Octanoyl-ACP in the cytosol. Octanoyl-[acyl-carrier protein]:malonyl-CoA C-acyltransferase(decarboxylating, oxoacyl- and enoyl-reducing) (EC 1.3.1.9), encoded by KDHFCO_02875 or KDHFCO_09475.
- H+ + Octanoyl-ACP + Malonyl-acyl-carrierprotein- => CO2 + 3-oxodecanoyl-acp + ACP in the cytosol. Octanoyl-[acyl-carrier protein]:malonyl-[acyl-carrier-protein] C-acyltransferase (decarboxylating) (EC 2.3.1.180), encoded by KDHFCO_09245 or KDHFCO_09265 or KDHFCO_09475.
- HMA <=> H2O + (2E)-Tetradecenoyl-[acp] in the cytosol. (3R)-3-Hydroxypalmitoyl-[acyl-carrier-protein] hydro-lyase (EC 4.2.1.59, 4.2.1.58, 4.2.1.60, 4.2.1.61), encoded by KDHFCO_02870 or KDHFCO_09235 or KDHFCO_09475.
- H+ + NADH + (2E)-Tetradecenoyl-[acp] => NAD + Myristoyl-ACP in the cytosol. Tetradecanoyl-[acyl-carrier protein]:malonyl-CoA C-acyltransferase(decarboxylating, oxoacyl- and enoyl-reducing) (EC 1.3.1.9), encoded by KDHFCO_02875 or KDHFCO_09475.
- H+ + Myristoyl-ACP + Malonyl-acyl-carrierprotein- => CO2 + 3-oxohexadecanoyl-acp + ACP in the cytosol. Tetradecanoyl-[acyl-carrier protein]:malonyl-[acyl-carrier-protein] C-acyltransferase (decarboxylating) (EC 2.3.1.180), encoded by KDHFCO_09245 or KDHFCO_09265 or KDHFCO_09475.
- H+ + NADH + trans-2,3-Dehydroacyl-[acyl-carrier protein] => NAD + Acyl-[acyl-carrier protein] in the cytosol. acyl-[acyl-carrier-protein]:NAD+ oxidoreductase (EC 1.3.1.9), encoded by KDHFCO_02875.
- R-3-hydroxypalmitoyl-acyl-carrierprotein- <=> H2O + 2-Hexadecenoyl-[acyl-carrier protein] in the cytosol. (3R)-3-Hydroxypalmitoyl-[acyl-carrier protein] hydro-lyase (EC 4.2.1.59, 4.2.1.58, 4.2.1.60, 4.2.1.61), encoded by KDHFCO_02870 or KDHFCO_09235.
- H+ + NADH + (2E)-Octadecenoyl-[acp] => NAD + Stearoyl-[acyl-carrier protein] in the cytosol. rxn07579 (EC 1.3.1.9), encoded by KDHFCO_02875.
- (R)-3-hydroxy-cis-dodec-5-enoyl-[acyl-carrier protein] => H2O + trans-3-cis-5-dodecenoyl-[acyl-carrier protein] in the cytosol. 3-hydroxyacyl-[acyl-carrier-protein] dehydratase (n-C12:1) (EC 4.2.1.59, 4.2.1.58, 4.2.1.60, 4.2.1.61), encoded by KDHFCO_02870 or KDHFCO_09235.
- H+ + NADH + trans-3-cis-5-dodecenoyl-[acyl-carrier protein] <=> NAD + cis-dodec-5-enoyl-[acyl-carrier protein] in the cytosol. enoyl-[acyl-carrier-protein] reductase (NADH) (n-C12:1) (EC 1.3.1.9), encoded by KDHFCO_02875.
- H+ + Malonyl-acyl-carrierprotein- + cis-dodec-5-enoyl-[acyl-carrier protein] => CO2 + ACP + 3-oxo-cis-myristol-7-eoyl-[acyl-carrier protein] in the cytosol. 3-oxoacyl-[acyl-carrier-protein] synthase (n-C14:1) (EC 2.3.1.179, 2.3.1.41), encoded by KDHFCO_09245.
- (R)-3-hydroxy-cis-myristol-7-eoyl-[acyl-carrier protein] => H2O + trans-3-cis-7-myristoleoyl-[acyl-carrier protein] in the cytosol. 3-hydroxyacyl-[acyl-carrier-protein] dehydratase (n-C14:1) (EC 4.2.1.59, 4.2.1.58, 4.2.1.60, 4.2.1.61), encoded by KDHFCO_02870 or KDHFCO_09235.
- H+ + NADH + trans-3-cis-7-myristoleoyl-[acyl-carrier protein] <=> NAD + Tetradecenoyl-ACP in the cytosol. enoyl-[acyl-carrier-protein] reductase (NADH) (n-C14:1) (EC 1.3.1.9), encoded by KDHFCO_02875.
- H+ + Malonyl-acyl-carrierprotein- + Tetradecenoyl-ACP => CO2 + ACP + 3-oxo-cis-palm-9-eoyl-[acyl-carrier protein] in the cytosol. 3-oxoacyl-[acyl-carrier-protein] synthase (n-C16:1) (EC 2.3.1.179, 2.3.1.41), encoded by KDHFCO_09245.
- (R)-3-hydroxy-cis-palm-9-eoyl-[acyl-carrier protein] => H2O + trans-3-cis-9-palmitoleoyl-[acyl-carrier protein] in the cytosol. 3-hydroxyacyl-[acyl-carrier-protein] dehydratase (n-C16:1) (EC 4.2.1.59, 4.2.1.58, 4.2.1.60, 4.2.1.61), encoded by KDHFCO_02870 or KDHFCO_09235.
- H+ + NADH + trans-3-cis-9-palmitoleoyl-[acyl-carrier protein] <=> NAD + Hexadecenoyl-ACP in the cytosol. enoyl-[acyl-carrier-protein] reductase (NADH) (n-C16:1) (EC 1.3.1.9), encoded by KDHFCO_02875.
- H+ + Malonyl-acyl-carrierprotein- + Hexadecenoyl-ACP => CO2 + ACP + 3-oxo-cis-vacc-11-enoyl-[acyl-carrier protein] in the cytosol. 3-oxoacyl-[acyl-carrier-protein] synthase (n-C18:1) (EC 2.3.1.179, 2.3.1.41), encoded by KDHFCO_09245.
- R-3-Hydroxyoctadecanoyl-acyl-carrierprotein- => H2O + trans-octadec-2-enoyl-[acyl-carrier protein] in the cytosol. 3-hydroxyacyl-[acyl-carrier-protein] dehydratase (n-C18:0) (EC 4.2.1.59, 4.2.1.58, 4.2.1.60, 4.2.1.61), encoded by KDHFCO_02870 or KDHFCO_09235.
- (R)-3-hydroxy-cis-vacc-11-enoyl-[acyl-carrier protein] => H2O + trans-3-cis-11-vacceoyl-[acyl-carrier protein] in the cytosol. 3-hydroxyacyl-[acyl-carrier-protein] dehydratase (n-C18:1) (EC 4.2.1.59, 4.2.1.58, 4.2.1.60, 4.2.1.61), encoded by KDHFCO_02870 or KDHFCO_09235.
- H+ + NADH + trans-3-cis-11-vacceoyl-[acyl-carrier protein] <=> NAD + Octadecenoyl-ACP in the cytosol. enoyl-[acyl-carrier-protein] reductase (NADH) (n-C18:1) (EC 1.3.1.9), encoded by KDHFCO_02875.
- H+ + Malonyl-acyl-carrierprotein- + cis-dec-3-enoyl-[acyl-carrier protein] => CO2 + ACP + 3-oxo-cis-dodec-5-enoyl-[acyl-carrier protein] in the cytosol. 3-oxoacyl-[acyl-carrier-protein] synthase (n-C12:1) (EC 2.3.1.179, 2.3.1.41), encoded by KDHFCO_09245.
- 12 H+ + 8 NADPH + 4 Malonyl-acyl-carrierprotein- + Iso-C6:0 ACP => 4 H2O + 4 CO2 + 8 NADP + 4 ACP + Iso-C14:0 ACP in the cytosol. b-ketoacyl synthetase (Iso-C14:0) (EC 2.3.1.179, 2.3.1.41), encoded by KDHFCO_09245.
- 12 H+ + 8 NADPH + 4 Malonyl-acyl-carrierprotein- + Iso-C7:0 ACP => 4 H2O + 4 CO2 + 8 NADP + 4 ACP + iso-C15:0 ACP in the cytosol. b-ketoacyl synthetase (Iso-C15:0) (EC 2.3.1.179, 2.3.1.41), encoded by KDHFCO_09245.
- 15 H+ + 10 NADPH + 5 Malonyl-acyl-carrierprotein- + Fatty Acid (n-C5:0 ACP) => 5 H2O + 5 CO2 + 10 NADP + 5 ACP + pentadecanoyl-ACP (n-C15:0ACP) in the cytosol. b-ketoacyl synthetase (C15:0) (EC 2.3.1.179, 2.3.1.41), encoded by KDHFCO_09245.
- 15 H+ + 10 NADPH + 5 Malonyl-acyl-carrierprotein- + Iso-C6:0 ACP => 5 H2O + 5 CO2 + 10 NADP + 5 ACP + Iso-C16:0 ACP in the cytosol. b-ketoacyl synthetase (Iso-C16:0) (EC 2.3.1.179, 2.3.1.41), encoded by KDHFCO_09245.
- 18 H+ + 12 NADPH + 6 Malonyl-acyl-carrierprotein- + Fatty Acid (n-C5:0 ACP) => 6 H2O + 6 CO2 + 12 NADP + 6 ACP + heptadecanoyl-ACP (n-C17:0ACP) in the cytosol. b-ketoacyl synthetase (C17:0) (EC 2.3.1.179, 2.3.1.41), encoded by KDHFCO_09245.
- H+ + Malonyl-acyl-carrierprotein- => CO2 + Acetyl-ACP in the cytosol. MALONYL-ACPDECARBOX-RXN (EC 2.3.1.179, 2.3.1.41), encoded by KDHFCO_09245.
- H+ + Malonyl-acyl-carrierprotein- + Acetyl-ACP => CO2 + Acetoacetyl-ACP + ACP in the cytosol. Acyl-[acyl-carrier-protein]:malonyl-[acyl-carrier-protein] C-acyltransferase (decarboxylating) (EC 2.3.1.180), encoded by KDHFCO_09245 or KDHFCO_09265 or KDHFCO_09475.

Subsystem: gondoate biosynthesis (anaerobic)